Phosphatidylcholine Biosynthesis PC(18:3(9Z,12Z,15Z)/18:1(11Z)) (SMP0150180)

Organism: Bos taurus
Category: Metabolite Pathway / Metabolic
Propagated by homology from SMP0014511

Summary:
Phosphatidylcholines (PC) are a class of phospholipids that incorporate a phosphocholine headgroup into a diacylglycerol backbone. They are the most abundant phospholipid in eukaryotic cell membranes and has both structural and signalling roles. In eukaryotes, there exist two phosphatidylcholine biosynthesis pathways: the Kennedy pathway and the methylation pathway. The Kennedy pathway begins with the direct phosphorylation of free choline into phosphocholine followed by conversion into CDP-choline and subsequently phosphatidylcholine. It is the major synthesis route in animals. The methylation pathway involves the 3 successive methylations of phosphatidylethanolamine to form phosphatidylcholine. The first reaction of the Kennedy pathway involves the cytosol-localized enzyme choline/ethanolamine kinase catalyzing the conversion of choline into phosphocholine. Second, choline-phosphate cytidylyltransferase, localized to the endoplasmic reticulum membrane, catalyzes the conversion of phosphocholine to CDP-choline. Last, choline/ethanolaminephosphotransferase catalyzes phosphatidylcholine biosynthesis from CDP-choline. It requires either magnesium or manganese ions as cofactors. A parallel Kennedy pathway forms phosphatidylethanolamine from ethanolamine - the only difference being a different enzyme, ethanolamine-phosphate cytidylyltransferase, catalyzing the second step. Phosphatidylethanolamine is also synthesized from phosphatidylserine in the mitochondrial membrane by phosphatidylserine decarboxylase. Phosphatidylethanolamine funnels into the methylation pathway in which phosphatidylethanolamine N-methyltransferase (PEMT) then catalyzes three sequential N-methylation steps to convert phosphatidylethanolamine to phosphatidylcholine. PEMT uses S-adenosyl-L-methionine as a methyl donor.

Reactions among these elements:
1. Ethanolamine + Adenosine triphosphate => O-Phosphoethanolamine + Adenosine diphosphate + Hydrogen Ion; catalyst: Choline/ethanolamine kinase
2. Cytidine triphosphate + O-Phosphoethanolamine => Pyrophosphate + CDP-ethanolamine; catalyst: Ethanolamine-phosphate cytidylyltransferase (PCYT2)
3. CDP-ethanolamine + DG(18:3(9Z,12Z,15Z)/18:1(11Z)/0:0) => Cytidine monophosphate + PE(18:3(9Z,12Z,15Z)/18:1(11Z)); catalyst: Choline/ethanolaminephosphotransferase
4. S-Adenosylmethionine + PE(18:3(9Z,12Z,15Z)/18:1(11Z)) => S-Adenosylhomocysteine + PE-NMe(18:3(9Z,12Z,15Z)/18:1(11Z)); catalyst: Phosphatidylethanolamine N-methyltransferase
5. PE-NMe(18:3(9Z,12Z,15Z)/18:1(11Z)) + S-Adenosylmethionine => PE-NMe2(18:3(9Z,12Z,15Z)/18:1(11Z)) + S-Adenosylhomocysteine; catalyst: Phosphatidylethanolamine N-methyltransferase
6. S-Adenosylmethionine + PE-NMe2(18:3(9Z,12Z,15Z)/18:1(11Z)) => S-Adenosylhomocysteine + PC(18:3(9Z,12Z,15Z)/18:1(11Z)); catalyst: Phosphatidylethanolamine N-methyltransferase
7. Choline + Adenosine triphosphate => Phosphorylcholine + Adenosine diphosphate; catalyst: Choline/ethanolamine kinase
8. Phosphorylcholine + Cytidine triphosphate + Hydrogen Ion => CDP-Choline + Pyrophosphate; catalyst: Choline-phosphate cytidylyltransferase (PCYT2)
9. CDP-Choline + DG(18:3(9Z,12Z,15Z)/18:1(11Z)/0:0) => Cytidine monophosphate + Hydrogen Ion + PC(18:3(9Z,12Z,15Z)/18:1(11Z)); catalyst: Choline/ethanolaminephosphotransferase
10. Phosphorylcholine => CDP-Choline; catalyst: Choline-phosphate cytidylyltransferase A (PCYT2)
11. PS(18:3(9Z,12Z,15Z)/18:1(11Z)) => PE(18:3(9Z,12Z,15Z)/18:1(11Z)) + Carbon dioxide; catalyst: Phosphatidylserine decarboxylase

Proteins:
Ethanolamine-phosphate cytidylyltransferase (PCYT2, Q5EA75); Phosphatidylethanolamine N-methyltransferase (PEMT, Q7YRH6); Choline-phosphate cytidylyltransferase; Choline/ethanolamine kinase; Choline/EthanolaminePhosphoTransferase

Genes in the diagram:
CHKA, CHPT1

Metabolites:
Adenosine diphosphate; Adenosine triphosphate; Carbon dioxide; CDP-Choline; CDP-ethanolamine; Choline; Cytidine monophosphate; Cytidine triphosphate; DG(18:3(9Z,12Z,15Z)/18:1(11Z)/0:0); Ethanolamine; Hydrogen Ion; O-Phosphoethanolamine; PC(18:3(9Z,12Z,15Z)/18:1(11Z)); PE(18:3(9Z,12Z,15Z)/18:1(11Z)); PE-NMe(18:3(9Z,12Z,15Z)/18:1(11Z)); PE-NMe2(18:3(9Z,12Z,15Z)/18:1(11Z)); Phosphorylcholine; PS(18:3(9Z,12Z,15Z)/18:1(11Z)); Pyrophosphate; S-Adenosylhomocysteine; S-Adenosylmethionine

References:
PMID 16305752, PMID 19393038, PMID 6859873